Automatically generated model for Zebrafish-Skin-dko - Zebrafish-Skin-dko (SimonLammmm/ad-pd-retinoid): Pyruvate metabolism
Organism: an organism or community that the file does not name
17 reactions.
The model file names no subsystems; reactions are grouped by the subsystem or pathway that their identifiers have in BiGG, VMH, KEGG or MetaCyc, so a group may be only a fragment of its pathway.

1. (R)-Lactate:ferricytochrome-c 2-oxidoreductase [mitochondrial inner membrane] (D_LACDm), EC 1.1.2.4
   2 Ferricytochrome c [mitochondrial inner membrane] + D-Lactate [mitochondrial matrix] ⇌ Pyruvate [mitochondrial matrix] + 2 H+ [mitochondrial matrix] + 2 Ferrocytochrome C [mitochondrial inner membrane]

2. pyruvate:thiamin diphosphate acetaldehydetransferase (decarboxylating) [mitochondria] (PDHam1m), EC 1.2.4.1
   Pyruvate + Thiamine diphosphate + H+ → CO2 + 2-(alpha-Hydroxyethyl)thiamine diphosphate  (mitochondrial matrix)

3. L-Alanine:2-oxoglutarate aminotransferase [mitochondria] (ALATA_Lm), EC 2.6.1.2
   2-Oxoglutarate + L-Alanine ⇌ Pyruvate + L-Glutamate  (mitochondrial matrix)

4. (S)-malate:NAD+ oxidoreductase (decarboxylating) [mitochondria] (ME1m), EC 1.1.1.38
   NAD+ + L-Malate → NADH + CO2 + Pyruvate + H+  (mitochondrial matrix)

5. (S)-Malate:NADP+ oxidoreductase(oxaloacetate-decarboxylating) [mitochondria] (ME2m), EC 1.1.1.40
   NADP+ + L-Malate → NADPH + CO2 + Pyruvate + H+  (mitochondrial matrix)

6. oxaloacetate carboxy-lyase (pyruvate-forming) [cytosol] (OAADC), EC 1.1.1.40
   Oxaloacetate + H+ → CO2 + Pyruvate  (cytoplasm)

7. D-lactate dehydrogenase [cytosol] (LDH_D), EC 1.1.1.28
   NAD+ + D-Lactate ⇌ NADH + Pyruvate + H+  (cytoplasm)

8. oxaloacetate carboxy-lyase (pyruvate-forming) [mitochondria] (OAADCm), EC 1.1.1.38, 1.1.1.40
   Oxaloacetate + H+ → CO2 + Pyruvate  (mitochondrial matrix)

9. Acetate:CoA ligase (AMP-forming) [cytosol] (ACS), EC 6.2.1.1
   ATP + CoA + Acetate → Diphosphate + AMP + Acetyl-CoA  (cytoplasm)

10. Acetyl-CoA:carbon-dioxide ligase (ADP-forming) [cytosol] (ACCOACL), EC 6.4.1.2
   Acetyl-CoA + Carboxybiotin-carboxyl-carrier protein ⇌ Malonyl-CoA + Holo-[carboxylase]  (cytoplasm)

11. ATP:acetate adenylyltransferase [cytosol] (R353_c), EC 6.2.1.1
   ATP + Acetate → Diphosphate + Acetyl adenylate  (cytoplasm)

12. acetyl adenylate:CoA acetyltransferase [cytosol] (r0068), EC 6.2.1.1
   CoA + Acetyl adenylate → AMP + Acetyl-CoA  (cytoplasm)

13. Acetaldehyde:NADP+ oxidoreductase [mitochondria] (ALDD2ym), EC 1.2.1.3
   H2O + NADP+ + Acetaldehyde → NADPH + Acetate + H+  (mitochondrial matrix)

14. Acetate:CoA ligase (AMP-forming) [mitochondria] (ACSm), EC 6.2.1.1
   ATP + CoA + Acetate → Diphosphate + AMP + Acetyl-CoA  (mitochondrial matrix)

15. ATP:acetate adenylyltransferase [mitochondria] (R354_m), EC 6.2.1.1
   ATP + Acetate → Diphosphate + Acetyl adenylate  (mitochondrial matrix)

16. acetyl adenylate:CoA acetyltransferase [mitochondria] (R315_m), EC 6.2.1.1
   CoA + Acetyl adenylate → AMP + Acetyl-CoA  (mitochondrial matrix)

17. enzyme N6-(dihydrolipoyl)lysine:NAD+ oxidoreductase [mitochondria] (GCC2cm), EC 1.8.1.4
   NAD+ + Dihydrolipoamide-E ⇌ NADH + H+ + Lipoamide-E  (mitochondrial matrix)